Tetrahydrobiopterin metabolism in Escherichia coli DEC3B
Subsystem of AGORA2 Escherichia coli DEC3B, a genome-scale metabolic model of Escherichia coli DEC3B, version 2.01. It holds 3 reactions and 2 genes.

1. 6, 7-Dihydropteridine Reductase, EC 1.5.1.34
   6,7-dihydrobiopterin + H+ + NADH -> NAD+ + 5,6,7,8-tetrahydrobiopterin  (cytosol)
   Genes: BE79_RS22565
   MetaNetX MNXR97436

2. GTP Cyclohydrolase I, EC 3.5.4.16
   GTP + H2O -> 7,8-dihydroneopterin 3-triphosphate(4-) + Formate + H+  (cytosol)
   Genes: 868144.3.3086_1.peg
   Rhea 17476; KEGG R00424; MetaNetX MNXR100453

3. NADPH:6, 7-Dihydropteridine Oxidoreductase Ec:1.5.1.34
   6,7-dihydrobiopterin + H+ + NADPH -> NADP+ + 5,6,7,8-tetrahydrobiopterin  (cytosol)
   Genes: BE79_RS22565
   MetaNetX MNXR105334